Cardiolipin Biosynthesis CL(16:1(9Z)/22:1(13Z)/22:1(13Z)/22:1(13Z)) (SMP0099042, PW100065)

Organism: Drosophila melanogaster
Category: Metabolic

Summary:
Cardiolipin (CL) is an important component of the inner mitochondrial membrane where it constitutes about 20% of the total lipid composition. It is essential for the optimal function of numerous enzymes that are involved in mitochondrial energy metabolism (Wikipedia). Cardiolipin biosynthesis occurs mainly in the mitochondria, but there also exists an alternative synthesis route for CDP-diacylglycerol that takes place in the endoplasmic reticulum. This second route may supplement this pathway. All membrane-localized enzymes are coloured dark green in the image. First, dihydroxyacetone phosphate (or glycerone phosphate) from glycolysis is used by the cytosolic enzyme glycerol-3-phosphate dehydrogenase [NAD(+)] to synthesize sn-glycerol 3-phosphate. Second, the mitochondrial outer membrane enzyme glycerol-3-phosphate acyltransferase esterifies an acyl-group to the sn-1 position of sn-glycerol 3-phosphate to form 1-acyl-sn-glycerol 3-phosphate (lysophosphatidic acid or LPA). Third, the enzyme 1-acyl-sn-glycerol-3-phosphate acyltransferase converts LPA into phosphatidic acid (PA or 1,2-diacyl-sn-glycerol 3-phosphate) by esterifying an acyl-group to the sn-2 position of the glycerol backbone. PA is then transferred to the inner mitochondrial membrane to continue cardiolipin synthesis. Fourth, magnesium-dependent phosphatidate cytidylyltransferase catalyzes the conversion of PA into CDP-diacylglycerol. Fifth, CDP-diacylglycerol--glycerol-3-phosphate 3-phosphatidyltransferase synthesizes phosphatidylglycerophosphate (PGP). Sixth, phosphatidylglycerophosphatase and protein-tyrosine phosphatase dephosphorylates PGP to form phosphatidylglycerol (PG). Last, cardiolipin synthase catalyzes the synthesis of cardiolipin by transferring a phosphatidyl group from a second CDP-diacylglycerol to PG. It requires a divalent metal cation cofactor.

Reactions:
1. NADH + Dihydroxyacetone phosphate + Hydrogen Ion => NAD + Glycerol 3-phosphate; catalysed by Glycerol-3-phosphate dehydrogenase [NAD(+)], cytoplasmic (Gpdh)
2. Palmitoleyl-CoA + Glycerol 3-phosphate => Coenzyme A + LPA(16:1(9Z)/0:0); catalysed by BcDNA.GH07066 (mino)
3. LPA(16:1(9Z)/0:0) + Erucoyl-CoA => Coenzyme A + PA(16:1(9Z)/22:1(13Z)); catalysed by 1-acyl-sn-glycerol-3-phosphate acyltransferase (Agpat1)
4. Transport: PA(16:1(9Z)/22:1(13Z)) [Mitochondrial Outer Membrane] => PA(16:1(9Z)/22:1(13Z)) [Mitochondrial Inner Membrane]
5. Cytidine triphosphate + PA(16:1(9Z)/22:1(13Z)) => CDP-DG(16:1(9Z)/22:1(13Z)) + Pyrophosphate; catalysed by Phosphatidate cytidylyltransferase (CdsA-RA); EC 2.7.7.41
6. CDP-DG(16:1(9Z)/22:1(13Z)) + Glycerol 3-phosphate => Cytidine monophosphate + PGP(16:1(9Z)/22:1(13Z)); catalysed by CDP-diacylglycerol--glycerol-3-phosphate 3-phosphatidyltransferase (PL D); EC 2.7.8.5
7. Water + PGP(16:1(9Z)/22:1(13Z)) => PG(16:1(9Z)/22:1(13Z)) + Phosphate; catalysed by Phosphatidylglycerophosphatase and protein-tyrosine phosphatase 1 (PTPMT1)
8. CDP-DG(22:1(13Z)/22:1(13Z)) + PG(16:1(9Z)/22:1(13Z)) => Cytidine monophosphate + CL(16:1(9Z)/22:1(13Z)/22:1(13Z)/22:1(13Z)); catalysed by Probable cardiolipin synthase (CMP-forming) (CLS)

Linked pathways:
Glycolysis via Dihydroxyacetone phosphate

Proteins:
Phosphatidate cytidylyltransferase (CdsA-RA, B6IDT4); BcDNA.GH07066 (mino, Q9Y137); 1-acyl-sn-glycerol-3-phosphate acyltransferase (Agpat1, Q9VYJ4); Glycerol-3-phosphate dehydrogenase [NAD(+)], cytoplasmic (Gpdh, Q9VML0); CDP-diacylglycerol--glycerol-3-phosphate 3-phosphatidyltransferase (PL D, Q9VE36); Phosphatidylglycerophosphatase and protein-tyrosine phosphatase 1 (PTPMT1, Q9VCI6); Probable cardiolipin synthase (CMP-forming) (CLS, Q9VBN4)

Metabolites:
CDP-DG(16:1(9Z)/22:1(13Z)); CDP-DG(22:1(13Z)/22:1(13Z)); CL(16:1(9Z)/22:1(13Z)/22:1(13Z)/22:1(13Z)); Coenzyme A; Cytidine monophosphate; Cytidine triphosphate; Dihydroxyacetone phosphate; Erucoyl-CoA; Glycerol 3-phosphate; Hydrogen Ion; LPA(16:1(9Z)/0:0); NAD; NADH; PA(16:1(9Z)/22:1(13Z)); PG(16:1(9Z)/22:1(13Z)); PGP(16:1(9Z)/22:1(13Z)); Palmitoleyl-CoA; Phosphate; Pyrophosphate; Water